Exchange and demand reactions in Lactobacillus taiwanensis
Subsystem of Lactobacillus taiwanensis strain 601c (Tjmoutinho/Lactobacillus), a genome-scale metabolic model of Lactobacillus taiwanensis. It holds 90 reactions.

Boundary reactions, extracellular, both ways: H+; L-methionine R-oxide; Pb; Glycine; L-alanylglycine; ala-L-Thr-L; ala-L-glu-L; Salicin; Cd2+; GLUM; D-Fructose; Glycerol-3-phosphate; H2O; Cu2+; D-Mannitol; Cys-Gly; L-Arginine; Ornithine; Maltose; Glycerol; Gly-Met; Phosphate; L-Methionine; Zn2+; ala-L-asp-L; Sucrose; Dulcose; Gly-Phe; D-Serine; L-Serine; D-Methionine; N-Acetyl-D-glucosamine; Butyro-betaine; Gly-Cys; Ursin; LACT; XAN; Gly-Gln; Riboflavin; Sorbitol; D-Alanine; Mg; D-Mannose; BET; Gly-Tyr; fe3; Na+; Co2+; ARSENOBETAINE; L-Methionine S-oxide; Cl-; Hg2+; Ala-Leu; gly-asp-L; D-Glucose; TRHL; HYXN; crotonobetaine; gly-pro-L; Gly-Leu; O2; gly-glu-L; Ala-Gln; Uracil; met-L-ala-L; gly-asn-L; K+; Ala-His; Thiamin; CELB; CO2; meso-2,6-Diaminopimelate; CoA; Sulfate; Mn2+; L-Tryptophan; L-Lysine; Guanosine; Ca2+; ocdca; Putrescine; L-Valine; Menaquinone 7; Heme; Adenosine; Folate; NADP; L-Isoleucine; Spermidine.
Boundary reactions, cytosol, both ways: Biomass.